# Biosynthesis of amino acids - Enterobacterales bacterium endosymbiont of Anomoneura mori
KEGG pathway ebo01230
Organism: Enterobacterales bacterium endosymbiont of Anomoneura mori (Prokaryotes > Bacteria > Enterobacteria > unclassified Enterobacterales)
Derived from the reference map by orthology, which does not show that the pathway is active here.
Only part of this genome's gene assignments is listed here.
Class: Pathway map

Glycolysis, core module involving three-carbon compounds (module M00002, partly present):
(1) Glycerone phosphate <=> D-Glyceraldehyde 3-phosphate. D-Glyceraldehyde 3-phosphate <=> Glycerone phosphate (R01015, EC 5.3.1.1). Catalysed by triosephosphate isomerase (TIM): tpiA (SSAmo_0620).
(2) D-Glyceraldehyde 3-phosphate <=> 3-Phospho-D-glyceroyl phosphate. D-Glyceraldehyde 3-phosphate + Orthophosphate + NAD+ <=> 3-Phospho-D-glyceroyl phosphate + NADH + H+ (R01061, EC 1.2.1.12). Catalysed by glyceraldehyde 3-phosphate dehydrogenase (phosphorylating): gapA (SSAmo_1710).
(3) 3-Phospho-D-glyceroyl phosphate <=> 3-Phospho-D-glycerate. Reaction R01512.
(4) 3-Phospho-D-glycerate <=> 2-Phospho-D-glycerate. Reaction R01518.
(5) 2-Phospho-D-glycerate <=> Phosphoenolpyruvate. 2-Phospho-D-glycerate <=> Phosphoenolpyruvate + H2O (R00658, EC 4.2.1.11). Catalysed by enolase 1/2/3: eno (SSAmo_0520).
(6) Phosphoenolpyruvate => Pyruvate. ATP + Pyruvate <=> ADP + Phosphoenolpyruvate (R00200, EC 2.7.1.40). Catalysed by pyruvate kinase: pyk (SSAmo_1660).

Pentose phosphate pathway, non-oxidative phase, fructose-6P => ribose-5P (module M00007, partly present):
(1) D-Fructose 6-phosphate + D-Glyceraldehyde 3-phosphate <=> D-Erythrose 4-phosphate + D-Xylulose 5-phosphate (R01067, EC 2.2.1.1). Catalysed by transketolase: tkt (SSAmo_0890).
(2) D-Erythrose 4-phosphate + D-Fructose 6-phosphate <=> Sedoheptulose 7-phosphate + D-Glyceraldehyde 3-phosphate. Reaction R08575.
(3) Sedoheptulose 7-phosphate + D-Glyceraldehyde 3-phosphate <=> D-Ribose 5-phosphate + D-Xylulose 5-phosphate (R01641, EC 2.2.1.1). Catalysed by transketolase: tkt.
(4) D-Xylulose 5-phosphate <=> D-Ribulose 5-phosphate. D-Ribulose 5-phosphate <=> D-Xylulose 5-phosphate (R01529, EC 5.1.3.1). Catalysed by ribulose-phosphate 3-epimerase: rpe (SSAmo_0170).
(5) D-Ribulose 5-phosphate <=> D-Ribose 5-phosphate. Reaction R01056.

Formaldehyde assimilation, ribulose monophosphate pathway (module M00345, partly present):
(1) D-Ribulose 5-phosphate + Formaldehyde <=> D-arabino-Hex-3-ulose 6-phosphate. Reaction R05338.
(2) D-arabino-Hex-3-ulose 6-phosphate <=> D-Fructose 6-phosphate. Reaction R05339.
(3) D-Fructose 6-phosphate <=> D-Fructose 1,6-bisphosphate. ATP + D-Fructose 6-phosphate <=> ADP + D-Fructose 1,6-bisphosphate (R00756, EC 2.7.1.11). Catalysed by 6-phosphofructokinase 1: pfkA (SSAmo_1880).
(4) D-Fructose 1,6-bisphosphate <=> D-Glyceraldehyde 3-phosphate. D-Fructose 1,6-bisphosphate <=> Glycerone phosphate + D-Glyceraldehyde 3-phosphate (R01068, EC 4.1.2.13). Catalysed by fructose-bisphosphate aldolase, class II: fbaA (SSAmo_0900).

Further reactions:
* Indoleglycerol phosphate => L-Tryptophan. L-Serine + Indoleglycerol phosphate <=> L-Tryptophan + D-Glyceraldehyde 3-phosphate + H2O (R02722, EC 4.2.1.20). Catalysed by tryptophan synthase alpha chain: trpA (SSAmo_0380).
